A KEGG organism pathway
Organism: Halomonas cupida (Prokaryotes > Bacteria > other Gammaproteobacteria > Halomonas) (part 2 of 3)
Genes are placed on KEGG's reference pathway by orthology. The organism may not use every step.

## Reaction sequence 15
10) From the product of step 7: Glycine <=> Ammonia. Glycine + Tetrahydrofolate + NAD+ <=> 5,10-Methylenetetrahydrofolate + Ammonia + CO2 + NADH + H+ (R01221, EC 1.4.1.27). Catalysed by glycine cleavage system P protein (glycine dehydrogenase): gcvP (MRB56_11840); dihydrolipoyl dehydrogenase: lpdA (MRB56_16905); glycine cleavage system T protein (aminomethyltransferase): gcvT (MRB56_11825); glycine cleavage system H protein: gcvH (MRB56_11835).

## Reaction sequence 16 (genes listed for only part of it)
1) D-Glyceraldehyde 3-phosphate + Pyruvate <=> 1-Deoxy-D-xylulose 5-phosphate. Pyruvate + D-Glyceraldehyde 3-phosphate <=> 1-Deoxy-D-xylulose 5-phosphate + CO2 (R05636, EC 2.2.1.7). Catalysed by 1-deoxy-D-xylulose-5-phosphate synthase: dxs (MRB56_00485).
2) 1-Deoxy-D-xylulose 5-phosphate <=> 2-C-Methyl-D-erythritol 4-phosphate. 2-C-Methyl-D-erythritol 4-phosphate + NADP+ <=> 1-Deoxy-D-xylulose 5-phosphate + NADPH + H+ (R05688, EC 1.1.1.267). Catalysed by 1-deoxy-D-xylulose-5-phosphate reductoisomerase: ispC (MRB56_03065).
3) 2-C-Methyl-D-erythritol 4-phosphate <=> 4-(Cytidine 5'-diphospho)-2-C-methyl-D-erythritol. 2-C-Methyl-D-erythritol 4-phosphate + CTP <=> 4-(Cytidine 5'-diphospho)-2-C-methyl-D-erythritol + Diphosphate (R05633, EC 2.7.7.60). Catalysed by 2-C-methyl-D-erythritol 4-phosphate cytidylyltransferase: ispD (MRB56_18315).
4) 4-(Cytidine 5'-diphospho)-2-C-methyl-D-erythritol <=> 2-Phospho-4-(cytidine 5'-diphospho)-2-C-methyl-D-erythritol. 4-(Cytidine 5'-diphospho)-2-C-methyl-D-erythritol + ATP <=> 2-Phospho-4-(cytidine 5'-diphospho)-2-C-methyl-D-erythritol + ADP (R05634, EC 2.7.1.148). Catalysed by 4-diphosphocytidyl-2-C-methyl-D-erythritol kinase: ispE (MRB56_08400).
5) 2-Phospho-4-(cytidine 5'-diphospho)-2-C-methyl-D-erythritol <=> 2-C-Methyl-D-erythritol 2,4-cyclodiphosphate. 2-Phospho-4-(cytidine 5'-diphospho)-2-C-methyl-D-erythritol <=> 2-C-Methyl-D-erythritol 2,4-cyclodiphosphate + CMP (R05637, EC 4.6.1.12). Catalysed by 2-C-methyl-D-erythritol 2,4-cyclodiphosphate synthase: ispF (MRB56_18310).
6) 2-C-Methyl-D-erythritol 2,4-cyclodiphosphate <=> 1-Hydroxy-2-methyl-2-butenyl 4-diphosphate. 2-C-Methyl-D-erythritol 2,4-cyclodiphosphate + 2 Reduced ferredoxin <=> 1-Hydroxy-2-methyl-2-butenyl 4-diphosphate + H2O + 2 Oxidized ferredoxin (R08689, EC 1.17.7.1). Catalysed by (E)-4-hydroxy-3-methylbut-2-enyl-diphosphate synthase: ispG (MRB56_19435). Alternatively: 1-Hydroxy-2-methyl-2-butenyl 4-diphosphate + H2O + Oxidized flavodoxin <=> 2-C-Methyl-D-erythritol 2,4-cyclodiphosphate + Reduced flavodoxin (R10859, EC 1.17.7.3). Catalysed by (E)-4-hydroxy-3-methylbut-2-enyl-diphosphate synthase: ispG.
7) 1-Hydroxy-2-methyl-2-butenyl 4-diphosphate <=> Isopentenyl diphosphate. 1-Hydroxy-2-methyl-2-butenyl 4-diphosphate + 2 Reduced ferredoxin + 2 H+ <=> Isopentenyl diphosphate + 2 Oxidized ferredoxin + H2O (R05884, EC 1.17.7.4). Catalysed by 4-hydroxy-3-methylbut-2-en-1-yl diphosphate reductase: ispH (MRB56_02635).
8) Isopentenyl diphosphate <=> Dimethylallyl diphosphate. Reaction R01123. No gene is listed for this step.

## Reaction sequence 17 (genes listed for only part of it)
1) L-Aspartate <=> 4-Phospho-L-aspartate. Reaction R00480 (MRB56_18930), as in step 1 of reaction sequence 10.
2) 4-Phospho-L-aspartate <=> L-Aspartate 4-semialdehyde. Reaction R02291 (asd), as in step 2 of reaction sequence 10.
3) L-Aspartate 4-semialdehyde <=> (2S,4S)-4-Hydroxy-2,3,4,5-tetrahydrodipicolinate. L-Aspartate 4-semialdehyde + Pyruvate <=> (2S,4S)-4-Hydroxy-2,3,4,5-tetrahydrodipicolinate + H2O (R10147, EC 4.3.3.7). Catalysed by 4-hydroxy-tetrahydrodipicolinate synthase: dapA (MRB56_04285), MRB56_15180, MRB56_15630, MRB56_23505.
4) (2S,4S)-4-Hydroxy-2,3,4,5-tetrahydrodipicolinate <=> 2,3,4,5-Tetrahydrodipicolinate. 2,3,4,5-Tetrahydrodipicolinate + NAD+ + H2O <=> (2S,4S)-4-Hydroxy-2,3,4,5-tetrahydrodipicolinate + NADH + H+ (R04198, EC 1.17.1.8). Catalysed by 4-hydroxy-tetrahydrodipicolinate reductase: dapB (MRB56_01135). Alternatively: 2,3,4,5-Tetrahydrodipicolinate + NADP+ + H2O <=> (2S,4S)-4-Hydroxy-2,3,4,5-tetrahydrodipicolinate + NADPH + H+ (R04199, EC 1.17.1.8). Catalysed by 4-hydroxy-tetrahydrodipicolinate reductase: dapB.
5) 2,3,4,5-Tetrahydrodipicolinate <=> LL-2,6-Diaminoheptanedioate. Reaction R07613. No gene is listed for this step.
6) LL-2,6-Diaminoheptanedioate <=> meso-2,6-Diaminoheptanedioate (R02735, EC 5.1.1.7). Catalysed by diaminopimelate epimerase: dapF (MRB56_00855).
7) meso-2,6-Diaminoheptanedioate <=> L-Lysine. meso-2,6-Diaminoheptanedioate <=> L-Lysine + CO2 (R00451, EC 4.1.1.20). Catalysed by diaminopimelate decarboxylase: lysA (MRB56_00860).

## Reaction sequence 18 (genes listed for only part of it)
1) Ammonia <=> L-Glutamine. ATP + L-Glutamate + Ammonia <=> ADP + Orthophosphate + L-Glutamine (R00253, EC 6.3.1.2). Catalysed by glutamine synthetase: MRB56_04490, MRB56_08475, MRB56_08540, glnA (MRB56_22770).
2) L-Glutamine <=> Carbamoyl phosphate. 2 ATP + L-Glutamine + HCO3- + H2O <=> 2 ADP + Orthophosphate + L-Glutamate + Carbamoyl phosphate (R00575, EC 6.3.5.5). Catalysed by carbamoyl-phosphate synthase large subunit: carB (MRB56_01145); carbamoyl-phosphate synthase small subunit: carA (MRB56_01140).
3) Carbamoyl phosphate <=> L-Citrulline. Carbamoyl phosphate + L-Ornithine <=> Orthophosphate + L-Citrulline (R01398, EC 2.1.3.3). Catalysed by ornithine carbamoyltransferase: argF (MRB56_10460).
4) L-Citrulline <=> N-(L-Arginino)succinate. ATP + L-Citrulline + L-Aspartate <=> AMP + Diphosphate + N-(L-Arginino)succinate (R01954, EC 6.3.4.5). Catalysed by argininosuccinate synthase: MRB56_10475.
5) N-(L-Arginino)succinate <=> L-Arginine. N-(L-Arginino)succinate <=> Fumarate + L-Arginine (R01086, EC 4.3.2.1). Catalysed by argininosuccinate lyase: argH (MRB56_00870).
6) L-Arginine <=> CO2 + Ammonia. Reaction R13308. No gene is listed for this step.

## Reaction sequence 19
1) Chorismate <=> Prephenate (R01715, EC 5.4.99.5). Catalysed by chorismate mutase: aroQ (MRB56_06460); chorismate mutase / prephenate dehydratase: pheA (MRB56_10090).
2) Prephenate <=> Phenylpyruvate. Prephenate <=> Phenylpyruvate + H2O + CO2 (R01373, EC 4.2.1.51). Catalysed by chorismate mutase / prephenate dehydratase: pheA.
3) Phenylpyruvate <=> L-Phenylalanine. L-Phenylalanine + 2-Oxoglutarate <=> Phenylpyruvate + L-Glutamate (R00694, EC 2.6.1.1, 2.6.1.9). Catalysed by aspartate aminotransferase: MRB56_17765; aspartate aminotransferase: MRB56_13315; histidinol-phosphate aminotransferase: MRB56_09970, hisC.

## Reaction sequence 20
1) Dimethylallyl diphosphate + Isopentenyl diphosphate <=> Geranyl diphosphate. Dimethylallyl diphosphate + Isopentenyl diphosphate <=> Diphosphate + Geranyl diphosphate (R01658, EC 2.5.1.1). Catalysed by geranylgeranyl diphosphate synthase, type II: ispA (MRB56_00480).
2) Geranyl diphosphate + Isopentenyl diphosphate <=> trans,trans-Farnesyl diphosphate. Geranyl diphosphate + Isopentenyl diphosphate <=> Diphosphate + trans,trans-Farnesyl diphosphate (R02003, EC 2.5.1.10). Catalysed by geranylgeranyl diphosphate synthase, type II: ispA.
3) trans,trans-Farnesyl diphosphate + Isopentenyl diphosphate <=> Geranylgeranyl diphosphate. trans,trans-Farnesyl diphosphate + Isopentenyl diphosphate <=> Diphosphate + Geranylgeranyl diphosphate (R02061, EC 2.5.1.29). Catalysed by geranylgeranyl diphosphate synthase, type II: ispA.

## Further reactions
- 3-Oxo-OPC8-CoA <=> OPC6-CoA. OPC6-CoA + Acetyl-CoA <=> CoA + 3-Oxo-OPC8-CoA (R07891, EC 2.3.1.16). Catalysed by acetyl-CoA acyltransferase: fadA (MRB56_16995).
- 3-Oxo-OPC6-CoA <=> OPC4-CoA. OPC4-CoA + Acetyl-CoA <=> CoA + 3-Oxo-OPC6-CoA (R07895, EC 2.3.1.16). Catalysed by acetyl-CoA acyltransferase: fadA.
- 3-Oxo-OPC4-CoA <=> (+)-7-Isojasmonic acid CoA. (+)-7-Isojasmonic acid CoA + Acetyl-CoA <=> CoA + 3-Oxo-OPC4-CoA (R07899, EC 2.3.1.16). Catalysed by acetyl-CoA acyltransferase: fadA.
- Acetyl-CoA <=> Acetoacetyl-CoA. 2 Acetyl-CoA <=> CoA + Acetoacetyl-CoA (R00238, EC 2.3.1.16, 2.3.1.9). Catalysed by acetyl-CoA C-acetyltransferase: MRB56_01280, MRB56_14625, MRB56_16150; acetyl-CoA acyltransferase: fadA.
- (S)-3-Hydroxy-3-methylglutaryl-CoA <=> (R)-Mevalonate. (R)-Mevalonate + CoA + 2 NAD+ <=> (S)-3-Hydroxy-3-methylglutaryl-CoA + 2 NADH + 2 H+ (R02081, EC 1.1.1.88). Catalysed by hydroxymethylglutaryl-CoA reductase: MRB56_19835.
- trans-Anhydromevalonate 5-phosphate <=> Isopentenyl phosphate. trans-Anhydromevalonate 5-phosphate <=> Isopentenyl phosphate + CO2 (R12895, EC 4.1.1.126). Catalysed by flavin prenyltransferase: MRB56_09445.
- (5S,6S)-6-Amino-5-hydroxycyclohexa-1,3-diene-1-carboxylate <=> (1R,6S)-6-Amino-5-oxocyclohex-2-ene-1-carboxylate (R09707, EC 5.3.3.17). Catalysed by trans-2,3-dihydro-3-hydroxyanthranilate isomerase: MRB56_00345.
- Demethylmenaquinol <=> Menaquinol. Demethylmenaquinol + S-Adenosyl-L-methionine <=> Menaquinol + S-Adenosyl-L-homocysteine (R09736, EC 2.1.1.163). Catalysed by demethylmenaquinone methyltransferase / 2-methoxy-6-polyprenyl-1,4-benzoquinol methylase: ubiE.
- D-Mannose 6-phosphate <=> D-Mannose 1-phosphate (R01818, EC 5.4.2.8). Catalysed by phosphomannomutase / phosphoglucomutase: MRB56_02865.
- Anthraniloyl-CoA <=> 2-Methylquinolin-4-ol. Anthraniloyl-CoA + 2 Malonyl-CoA <=> 2-Methylquinolin-4-ol + 3 CO2 + 3 CoA (R12049, EC 2.3.1.-). Catalysed by acyl carrier protein: MRB56_02280, MRB56_02285, acpP (MRB56_14085).
- Indoleglycerol phosphate <=> Indole. Indoleglycerol phosphate <=> Indole + D-Glyceraldehyde 3-phosphate (R02340, EC 4.2.1.20). Catalysed by tryptophan synthase alpha chain: trpA; tryptophan synthase beta chain: trpB.
- L-Methionine <=> S-Adenosyl-L-methionine. Orthophosphate + Diphosphate + S-Adenosyl-L-methionine <=> ATP + L-Methionine + H2O (R00177, EC 2.5.1.6). Catalysed by S-adenosylmethionine synthetase: metK (MRB56_01360).
- 2-[(2-Aminoethylcarbamoyl)methyl]-2-hydroxybutanedioate <=> 2-[(L-Alanin-3-ylcarbamoyl)methyl]-3-(2-aminoethylcarbamoyl)-2-hydroxypropanoate. ATP + 2-[(2-Aminoethylcarbamoyl)methyl]-2-hydroxybutanedioate + L-2,3-Diaminopropanoate <=> AMP + Diphosphate + 2-[(L-Alanin-3-ylcarbamoyl)methyl]-3-(2-aminoethylcarbamoyl)-2-hydroxypropanoate (R12311, EC 6.3.2.55). Catalysed by 2-[(L-alanin-3-ylcarbamoyl)methyl]-3-(2-aminoethylcarbamoyl)-2-hydroxypropanoate/diaminobutyryl-citryl-ethanolamine synthase: MRB56_05360.
- 2-[(L-Alanin-3-ylcarbamoyl)methyl]-3-(2-aminoethylcarbamoyl)-2-hydroxypropanoate <=> Staphyloferrin B. ATP + 2-[(L-Alanin-3-ylcarbamoyl)methyl]-3-(2-aminoethylcarbamoyl)-2-hydroxypropanoate + 2-Oxoglutarate <=> AMP + Diphosphate + Staphyloferrin B (R12312, EC 6.3.2.56). Catalysed by staphyloferrin B/achromobactin synthase: MRB56_05370.
- L-Arogenate <=> L-Tyrosine. L-Arogenate + NAD+ <=> L-Tyrosine + CO2 + NADH + H+ (R00732, EC 1.3.1.43). Catalysed by cyclohexadieny/prephenate dehydrogenase / 3-phosphoshikimate 1-carboxyvinyltransferase: MRB56_10095.
- L-Ornithine <=> D-Ornithine (R00672, EC 5.1.1.12). Catalysed by ornithine racemase: MRB56_12010.
- L-Arogenate <=> L-Phenylalanine. L-Arogenate <=> L-Phenylalanine + H2O + CO2 (R00691, EC 4.2.1.51). Catalysed by chorismate mutase / prephenate dehydratase: pheA.
- L-Glutamate + L-Cysteine => gamma-L-Glutamyl-L-cysteine. ATP + L-Glutamate + L-Cysteine <=> ADP + Orthophosphate + gamma-L-Glutamyl-L-cysteine (R00894, EC 6.3.2.2). Catalysed by glutamate---cysteine ligase: gshA (MRB56_18020).
- trans,trans-Farnesyl diphosphate <=> di-trans,poly-cis-Undecaprenyl diphosphate. trans,trans-Farnesyl diphosphate + 8 Isopentenyl diphosphate <=> di-trans,poly-cis-Undecaprenyl diphosphate + 8 Diphosphate (R06447, EC 2.5.1.31). Catalysed by undecaprenyl diphosphate synthase: uppS (MRB56_03055).
- trans,trans-Farnesyl diphosphate <=> all-trans-Octaprenyl diphosphate. trans,trans-Farnesyl diphosphate + 5 Isopentenyl diphosphate <=> all-trans-Octaprenyl diphosphate + 5 Diphosphate (R09248, EC 2.5.1.90). Catalysed by octaprenyl-diphosphate synthase: ispB (MRB56_02580).
- Acyl-carrier protein + Malonyl-CoA <=> Malonyl-[acyl-carrier protein]. Malonyl-CoA + Acyl-carrier protein <=> CoA + Malonyl-[acyl-carrier protein] (R01626, EC 2.3.1.39). Catalysed by [acyl-carrier-protein] S-malonyltransferase: fabD (MRB56_14095).
- Acetyl-CoA <=> Malonyl-CoA. ATP + Acetyl-CoA + HCO3- <=> ADP + Orthophosphate + Malonyl-CoA (R00742, EC 6.4.1.2). Catalysed by acetyl-CoA carboxylase, biotin carboxylase subunit: accC (MRB56_09395), MRB56_14755; acetyl-CoA carboxylase carboxyl transferase subunit alpha: MRB56_03120; acetyl-CoA carboxylase carboxyl transferase subunit beta: accD (MRB56_13430); acetyl-CoA carboxylase biotin carboxyl carrier protein: accB (MRB56_09400).
- Acetaldehyde <=> Acetate. Acetaldehyde + NAD+ + H2O <=> Acetate + NADH + H+ (R00710, EC 1.2.1.3). Catalysed by aldehyde dehydrogenase (NAD+): MRB56_08290, MRB56_19060.
- Acetate <=> Acetyl-CoA. ATP + Acetate + CoA <=> AMP + Diphosphate + Acetyl-CoA (R00235, EC 6.2.1.1). Catalysed by acetyl-CoA synthetase: acs (MRB56_04370), MRB56_14615.
- Propanoyl-CoA + Acetyl-CoA <=> 2-Methylacetoacetyl-CoA. Propanoyl-CoA + Acetyl-CoA <=> CoA + 2-Methylacetoacetyl-CoA (R00927, EC 2.3.1.16). Catalysed by acetyl-CoA acyltransferase: fadA.
- Acetaldehyde <=> Acetate. Acetaldehyde + NADP+ + H2O <=> Acetate + NADPH + H+ (R00711, EC 1.2.1.-). Catalysed by aldehyde dehydrogenase: MRB56_04970.
- Malonyl-CoA <=> Dodecanoyl-[acyl-carrier protein]. Malonyl-CoA + Acetyl-CoA <=> Dodecanoyl-[acyl-carrier protein] (R11671). Catalysed by 3-oxoacyl-[acyl-carrier protein] reductase: MRB56_00355, MRB56_02185, fabG (MRB56_02220), MRB56_05770, MRB56_09745, MRB56_11130, fabG (MRB56_14090); [acyl-carrier-protein] S-malonyltransferase: fabD.
- L-Aspartate <=> Oxaloacetate. L-Aspartate + 2-Oxoglutarate <=> Oxaloacetate + L-Glutamate (R00355, EC 2.6.1.1). Catalysed by aspartate aminotransferase: MRB56_17765; aspartate aminotransferase: MRB56_13315.
- Oxaloacetate <=> Phosphoenolpyruvate. ATP + Oxaloacetate <=> ADP + Phosphoenolpyruvate + CO2 (R00341, EC 4.1.1.49). Catalysed by phosphoenolpyruvate carboxykinase (ATP): MRB56_18035.
- Pyruvate <=> Phosphoenolpyruvate. ATP + Pyruvate + H2O <=> AMP + Phosphoenolpyruvate + Orthophosphate (R00199, EC 2.7.9.2). Catalysed by pyruvate, water dikinase: ppsA (MRB56_10220).
- Pyruvate <=> Phosphoenolpyruvate. ATP + Pyruvate <=> ADP + Phosphoenolpyruvate (R00200, EC 2.7.1.40). Catalysed by pyruvate kinase: pyk (MRB56_04805).
- Pyruvate <=> Acetyl-CoA. Pyruvate + CoA + NAD+ <=> Acetyl-CoA + CO2 + NADH + H+ (R00209, EC 1.2.1.104). Catalysed by pyruvate dehydrogenase E1 component: aceE (MRB56_04325); dihydrolipoyl dehydrogenase: lpdA; pyruvate dehydrogenase E2 component (dihydrolipoyllysine-residue acetyltransferase): aceF (MRB56_04330).
- 4-Coumarate <=> 4-Hydroxystyrene. 4-Coumarate <=> 4-Hydroxystyrene + CO2 (R02952, EC 4.1.1.102). Catalysed by flavin prenyltransferase: MRB56_09445.
- Sinapyl alcohol <=> Syringyl lignin (R03919, EC 1.11.1.21). Catalysed by catalase-peroxidase: katG (MRB56_11325).
- L-Tyrosine <=> 3-(4-Hydroxyphenyl)pyruvate. L-Tyrosine + 2-Oxoglutarate <=> 3-(4-Hydroxyphenyl)pyruvate + L-Glutamate (R00734, EC 2.6.1.1, 2.6.1.9). Catalysed by aspartate aminotransferase: MRB56_17765; aspartate aminotransferase: MRB56_13315; histidinol-phosphate aminotransferase: MRB56_09970, hisC.
- Coniferyl alcohol <=> Guaiacyl lignin (R02596, EC 1.11.1.21). Catalysed by catalase-peroxidase: katG.
- 4-Coumaryl alcohol <=> p-Hydroxyphenyl lignin (R04007, EC 1.11.1.21). Catalysed by catalase-peroxidase: katG.
- Dimethylallyl diphosphate <=> tRNA containing 6-isopentenyladenosine. Dimethylallyl diphosphate + tRNA adenine <=> Diphosphate + tRNA containing 6-isopentenyladenosine (R01122, EC 2.5.1.75). Catalysed by tRNA dimethylallyltransferase: miaA (MRB56_17480).
- Dimethylallyl diphosphate <=> 1-Hydroxy-2-methyl-2-butenyl 4-diphosphate. Dimethylallyl diphosphate + 2 Oxidized ferredoxin + H2O <=> 1-Hydroxy-2-methyl-2-butenyl 4-diphosphate + 2 Reduced ferredoxin + 2 H+ (R08210, EC 1.17.7.4). Catalysed by 4-hydroxy-3-methylbut-2-en-1-yl diphosphate reductase: ispH.
- Menaquinone <=> Menaquinol. Menaquinone + H+ + NADH <=> Menaquinol + NAD+ (R02964, EC 1.6.5.2). Catalysed by NAD(P)H dehydrogenase (quinone): MRB56_20825; NAD(P)H dehydrogenase (quinone): wrbA (MRB56_10960); NAD(P)H dehydrogenase (quinone): MRB56_16315.
- Phylloquinol <=> Phylloquinone. Phylloquinone + NADH + H+ <=> Phylloquinol + NAD+ (R03816, EC 1.6.5.2). Catalysed by NAD(P)H dehydrogenase (quinone): MRB56_20825; NAD(P)H dehydrogenase (quinone): wrbA; NAD(P)H dehydrogenase (quinone): MRB56_16315.
- Diacetyl <=> (S)-Acetoin. Diacetyl + NADH + H+ <=> (S)-Acetoin + NAD+ (R09078, EC 1.1.1.304). Catalysed by meso-butanediol dehydrogenase / (S,S)-butanediol dehydrogenase / diacetyl reductase: MRB56_08360.
- L-Valine <=> 3-Methyl-2-oxobutanoic acid. L-Valine + Pyruvate <=> 3-Methyl-2-oxobutanoic acid + L-Alanine (R01215, EC 2.6.1.66). Catalysed by alanine-synthesizing transaminase: MRB56_16515.
- 2-Oxoglutarate <=> Succinyl-CoA. 2-Oxoglutarate + CoA + NAD+ <=> Succinyl-CoA + CO2 + NADH + H+ (R08549, EC 1.2.1.105). Catalysed by 2-oxoglutarate dehydrogenase E1 component: MRB56_16915; dihydrolipoyl dehydrogenase: lpdA; 2-oxoglutarate dehydrogenase E2 component (dihydrolipoamide succinyltransferase): odhB (MRB56_16910).
- L-Glutamate <=> 2-Oxoglutarate. 2 L-Glutamate + NADP+ <=> L-Glutamine + 2-Oxoglutarate + NADPH + H+ (R00114, EC 1.4.1.13). Catalysed by glutamate synthase (NADPH) large chain: gltB (MRB56_03470); glutamate synthase (NADPH) small chain: MRB56_03475.
- L-Glutamate <=> L-Glutamyl 5-phosphate. ATP + L-Glutamate <=> ADP + L-Glutamyl 5-phosphate (R00239, EC 2.7.2.11). Catalysed by glutamate 5-kinase: proB (MRB56_02600).
- L-Glutamate <=> N-Acetyl-L-glutamate. Acetyl-CoA + L-Glutamate <=> CoA + N-Acetyl-L-glutamate (R00259, EC 2.3.1.1). Catalysed by glutamate N-acetyltransferase / amino-acid N-acetyltransferase: argJ (MRB56_14295); amino-acid N-acetyltransferase: argA (MRB56_03920); N-acetylglutamate synthase: MRB56_12080.
- N-Acetyl-L-glutamate <=> N-Acetyl-L-glutamate 5-phosphate. ATP + N-Acetyl-L-glutamate <=> ADP + N-Acetyl-L-glutamate 5-phosphate (R02649, EC 2.7.2.8). Catalysed by acetylglutamate kinase: argB (MRB56_02860).
- L-Glutamate + L-Aspartate 4-semialdehyde <=> 2-Oxoglutarate + L-2,4-Diaminobutanoate (R06977, EC 2.6.1.76). Catalysed by diaminobutyrate-2-oxoglutarate transaminase: ectB (MRB56_11485).
- Uroporphyrinogen I <=> Coproporphyrinogen I. Uroporphyrinogen I <=> Coproporphyrinogen I + 4 CO2 (R04972, EC 4.1.1.37). Catalysed by uroporphyrinogen decarboxylase: hemE.
- Protoporphyrin <=> Magnesium protoporphyrin. ATP + Protoporphyrin + Magnesium cation + H2O <=> ADP + Orthophosphate + Magnesium protoporphyrin + 2 H+ (R03877, EC 6.6.1.1). Catalysed by magnesium chelatase subunit I: MRB56_14925.
- Heme <=> Heme O. Heme + H2O + trans,trans-Farnesyl diphosphate <=> Heme O + Diphosphate (R07411, EC 2.5.1.141). Catalysed by heme o synthase: cyoE (MRB56_06725), cyoE (MRB56_11925).
- Heme O <=> Heme A. Heme O + H2O + 2 Acceptor <=> Heme A + 2 Reduced acceptor (R07412, EC 1.17.99.9). Catalysed by heme a synthase: MRB56_11930.
- 3-Phospho-D-glycerate <=> 3-Phospho-D-glyceroyl phosphate. ATP + 3-Phospho-D-glycerate <=> ADP + 3-Phospho-D-glyceroyl phosphate (R01512, EC 2.7.2.3). Catalysed by phosphoglycerate kinase: MRB56_01330.
- 3-Phospho-D-glycerate <=> 3-Phosphonooxypyruvate. 3-Phospho-D-glycerate + NAD+ <=> 3-Phosphonooxypyruvate + NADH + H+ (R01513, EC 1.1.1.95). Catalysed by D-3-phosphoglycerate dehydrogenase / 2-oxoglutarate reductase: serA (MRB56_00470).
- L-Serine <=> Pyruvate. L-Serine <=> Pyruvate + Ammonia (R00220, EC 4.3.1.17, 4.3.1.19). Catalysed by L-serine dehydratase: MRB56_18690; threonine dehydratase: ilvA (MRB56_00115), eutB (MRB56_05125), MRB56_06200.
- L-Serine <=> O-Phospho-L-serine. O-Phospho-L-serine + H2O <=> L-Serine + Orthophosphate (R00582, EC 3.1.3.3). Catalysed by phosphoserine phosphatase: serB (MRB56_17570).
- O-Phospho-L-serine <=> 3-Phosphonooxypyruvate. O-Phospho-L-serine + 2-Oxoglutarate <=> 3-Phosphonooxypyruvate + L-Glutamate (R04173, EC 2.6.1.52). Catalysed by phosphoserine aminotransferase: serC (MRB56_10085).
- L-Cystathionine <=> L-Homocysteine. L-Cystathionine + H2O <=> L-Homocysteine + Ammonia + Pyruvate (R01286, EC 4.4.1.13). Catalysed by cysteine-S-conjugate beta-lyase: metC (MRB56_23725); cysteine-S-conjugate beta-lyase: MRB56_20635.
- L-Homocysteine <=> L-Methionine. 5-Methyltetrahydrofolate + L-Homocysteine <=> Tetrahydrofolate + L-Methionine (R00946, EC 2.1.1.13). Catalysed by 5-methyltetrahydrofolate--homocysteine methyltransferase: metH (MRB56_11010).
- 2-(2'-Methylthio)ethylmalic acid <=> 3-(2'-Methylthio)ethylmalic acid (R08620, EC 4.2.1.170). Catalysed by 3-isopropylmalate/(R)-2-methylmalate dehydratase large subunit: leuC.
- 2-Oxo-5-methylthiopentanoic acid <=> Homomethionine. 2-Oxo-5-methylthiopentanoic acid + L-Amino acid <=> Homomethionine + 2-Oxo acid (R08622, EC 2.6.1.-). Catalysed by branched-chain amino acid aminotransferase: MRB56_19630.
- L-Homocysteine <=> L-Methionine. 5-Methyltetrahydropteroyltri-L-glutamate + L-Homocysteine <=> Tetrahydropteroyltri-L-glutamate + L-Methionine (R04405, EC 2.1.1.14). Catalysed by 5-methyltetrahydropteroyltriglutamate--homocysteine methyltransferase: metE (MRB56_19910).
- D-Glycerate <=> 2-Phospho-D-glycerate. D-Glycerate + ATP <=> 2-Phospho-D-glycerate + ADP (R08572, EC 2.7.1.165). Catalysed by glycerate 2-kinase: MRB56_21130.
- 2-Phospho-D-glycerate <=> Phosphoenolpyruvate. 2-Phospho-D-glycerate <=> Phosphoenolpyruvate + H2O (R00658, EC 4.2.1.11). Catalysed by enolase 1/2/3: eno (MRB56_03490).
- 2-Phospho-D-glycerate <=> 3-Phospho-D-glycerate (R01518, EC 5.4.2.12). Catalysed by 2,3-bisphosphoglycerate-independent phosphoglycerate mutase: gpmI (MRB56_00170).
- Ammonia <=> L-Glutamine. L-Glutamine + H2O <=> L-Glutamate + Ammonia (R00256, EC 3.5.1.2, 6.3.5.5). Catalysed by glutaminase: MRB56_12210; carbamoyl-phosphate synthase large subunit: carB; carbamoyl-phosphate synthase small subunit: carA.
- L-Proline <=> (S)-1-Pyrroline-5-carboxylate. L-Proline + NAD+ <=> (S)-1-Pyrroline-5-carboxylate + NADH + H+ (R01248, EC 1.5.1.2). Catalysed by pyrroline-5-carboxylate reductase: proC (MRB56_22625).
- L-Proline <=> (S)-1-Pyrroline-5-carboxylate. L-Proline + NADP+ <=> (S)-1-Pyrroline-5-carboxylate + NADPH + H+ (R01251, EC 1.5.1.2). Catalysed by pyrroline-5-carboxylate reductase: proC.
- L-Proline <=> (S)-1-Pyrroline-5-carboxylate. L-Proline + Quinone <=> (S)-1-Pyrroline-5-carboxylate + Hydroquinone (R01253, EC 1.5.5.2). Catalysed by RHH-type transcriptional regulator, proline utilization regulon repressor / proline dehydrogenase / delta 1-pyrroline-5-carboxylate dehydrogenase: putA (MRB56_07485).
- ATP + Glycerol <=> ADP + sn-Glycerol 3-phosphate (R00847, EC 2.7.1.30). Catalysed by glycerol kinase: glpK (MRB56_13065).
- Links Glycerol and Glycerone. Glycerol + NAD+ <=> Glycerone + NADH + H+ (R01034, EC 1.1.1.6). Catalysed by glycerol dehydrogenase: MRB56_16435.
- Links D-Glyceraldehyde and D-Glycerate. D-Glyceraldehyde + NAD+ + H2O <=> D-Glycerate + NADH + H+ (R01752, EC 1.2.1.3). Catalysed by aldehyde dehydrogenase (NAD+): MRB56_08290, MRB56_19060.
- CDP-diacylglycerol <=> Phosphatidylserine. CDP-diacylglycerol + L-Serine <=> CMP + Phosphatidylserine (R01800, EC 2.7.8.8). Catalysed by CDP-diacylglycerol---serine O-phosphatidyltransferase: pssA (MRB56_02735).
- Phosphatidylserine <=> Phosphatidylethanolamine. Phosphatidylserine <=> Phosphatidylethanolamine + CO2 (R02055, EC 4.1.1.65). Catalysed by phosphatidylserine decarboxylase: asd (MRB56_17525).
- Phosphatidate <=> CDP-diacylglycerol. CTP + Phosphatidate <=> Diphosphate + CDP-diacylglycerol (R01799, EC 2.7.7.41). Catalysed by phosphatidate cytidylyltransferase: MRB56_03060, MRB56_23775.
- Phosphatidate <=> 1-Acyl-sn-glycerol 3-phosphate. Phosphatidate + CoA <=> 1-Acyl-sn-glycerol 3-phosphate + Acyl-CoA (R02241, EC 2.3.1.51). Catalysed by 1-acyl-sn-glycerol-3-phosphate acyltransferase: MRB56_01880.
- 1,2-Diacyl-sn-glycerol <=> Phosphatidate. ATP + 1,2-Diacyl-sn-glycerol <=> ADP + Phosphatidate (R02240, EC 2.7.1.107). Catalysed by diacylglycerol kinase (ATP): MRB56_21020.
- Phosphatidylcholine <=> (9Z,12Z,15Z)-Octadecatrienoic acid. Phosphatidylcholine + H2O <=> 1-Acyl-sn-glycero-3-phosphocholine + (9Z,12Z,15Z)-Octadecatrienoic acid (R07859, EC 3.1.1.4). Catalysed by phospholipase A1/A2: MRB56_14995.
- Phosphatidylcholine <=> (9Z,12Z,15Z)-Octadecatrienoic acid. Phosphatidylcholine + H2O <=> 2-Acyl-sn-glycero-3-phosphocholine + (9Z,12Z,15Z)-Octadecatrienoic acid (R07860, EC 3.1.1.32). Catalysed by phospholipase A1/A2: MRB56_14995.
- ADP <=> ATP. ATP + NDP <=> ADP + Nucleoside triphosphate (R00331, EC 2.7.4.6). Catalysed by nucleoside-diphosphate kinase: ndk (MRB56_19415).
- L-Glutamate 5-semialdehyde <=> L-Glutamyl 5-phosphate. L-Glutamate 5-semialdehyde + Orthophosphate + NADP+ <=> L-Glutamyl 5-phosphate + NADPH + H+ (R03313, EC 1.2.1.41). Catalysed by glutamate-5-semialdehyde dehydrogenase: MRB56_09470.

The pathway described above: Biosynthesis of secondary metabolites - Halomonas cupida
KEGG pathway hck01110
